KBase model GCF_000192745.1: Glycerophospholipid metabolism
Organism: Polymorphum gilvum SL003B-26A1
97 reactions and 14 genes.
The model file names no subsystems; reactions are grouped by the subsystem or pathway that their identifiers have in BiGG, VMH, KEGG or MetaCyc, so a group may be only a fragment of its pathway.

reaction | equation | compartment | EC | gene rule | PMID
rxn08807_c0: Lysophospholipase L1 (2-acylglycerophosphoethanolamine, n-C16:1) (periplasm) | H2O + 1-Acyl-sn-glycero-3-phosphoethanolamine hexadec-9-enoyl ⇌ H+ + Glycerophosphoethanolamine + hexadecenoate | cytosol | 3.1.1.5 | SL003B_RS21000 or SL003B_RS04345 | -
rxn08838_c0: Lysophospholipase L2 (2-acylglycerophosphoethanolamine, n-C12:0) | H2O + 2-Acyl-sn-glycero-3-phosphoethanolamine dodecanoyl ⇌ H+ + Glycerophosphoethanolamine + ddca | cytosol | 3.1.1.5 | SL003B_RS21000 or SL003B_RS04345 | -
rxn08809_c0: Lysophospholipase L1 (2-acylglycerophosphoethanolamine, n-C18:1) (periplasm) | H2O + L-2-Lysophosphatidylethanolamine ⇌ H+ + Glycerophosphoethanolamine + octadecenoate | cytosol | 3.1.1.5 | SL003B_RS21000 or SL003B_RS04345 | -
rxn08841_c0: Lysophospholipase L2 (2-acylglycerophosphoethanolamine, n-C16:0) | H2O + 2-Acyl-sn-glycero-3-phosphoethanolamine (n-C16:0) ⇌ H+ + Palmitate + Glycerophosphoethanolamine | cytosol | 3.1.1.5 | SL003B_RS21000 or SL003B_RS04345 | -
rxn08799_c0: Lysophospholipase L1 (2-acylglycerophosphotidate, n-C16:0) (periplasm) | H2O + 1-hexadecanoyl-sn-glycerol 3-phosphate ⇌ 2 H+ + Glycerol-3-phosphate + Palmitate | cytosol | 3.1.1.5 | SL003B_RS21000 or SL003B_RS04345 | -
rxn08817_c0: Lysophospholipase L2 (2-acylglycerophosphotidate, n-C12:0) | H2O + 2-dodecanoyl-sn-glycerol 3-phosphate ⇌ 2 H+ + Glycerol-3-phosphate + ddca | cytosol | 3.1.1.5 | SL003B_RS21000 or SL003B_RS04345 | -
rxn08796_c0: Lysophospholipase L1 (2-acylglycerophosphotidate, n-C12:0) (periplasm) | H2O + 1-dodecanoyl-sn-glycerol 3-phosphate ⇌ H+ + Glycerol-3-phosphate + ddca | cytosol | 3.1.1.5 | SL003B_RS21000 or SL003B_RS04345 | -
rxn08823_c0: Lysophospholipase L2 (2-acylglycerophosphotidate, n-C18:1) | H2O + 2-octadec-11-enoyl-sn-glycerol 3-phosphate ⇌ 2 H+ + Glycerol-3-phosphate + octadecenoate | cytosol | 3.1.1.5 | SL003B_RS21000 or SL003B_RS04345 | -
rxn08802_c0: Lysophospholipase L1 (2-acylglycerophosphotidate, n-C18:1) (periplasm) | H2O + 1-octadec-11-enoyl-sn-glycerol 3-phosphate ⇌ 2 H+ + Glycerol-3-phosphate + octadecenoate | cytosol | 3.1.1.5 | SL003B_RS21000 or SL003B_RS04345 | -
rxn00612_c0: sn-Glycerol-3-phosphate:NADP+ 2-oxidoreductase | NADP + Glycerol-3-phosphate ⇌ NADPH + H+ + Glycerone-phosphate | cytosol | 1.1.1.94 | SL003B_RS01850 | -
rxn00611_c0: sn-Glycerol-3-phosphate:NAD+ 2-oxidoreductase | NAD + Glycerol-3-phosphate ⇌ NADH + H+ + Glycerone-phosphate | cytosol | 1.1.1.8, 1.1.1.94 | SL003B_RS01850 | -
rxn00616_c0: sn-Glycerol-3-phosphate:(acceptor) 2-oxidoreductase | FAD + H+ + Glycerol-3-phosphate ⇌ Glycerone-phosphate + FADH2 | cytosol | 1.1.5.3, 1.1.99.5 | SL003B_RS05385 | -
rxn08551_c0: glycerol-3-phosphate acyltransferase (C18:0) | H+ + Glycerol-3-phosphate + Octadecanoyl-ACP → ACP + 1-octadecanoyl-sn-glycerol 3-phosphate | cytosol | 2.3.1.15 | SL003B_RS09755 and SL003B_RS09355 | -
rxn08801_c0: Lysophospholipase L1 (2-acylglycerophosphotidate, n-C18:0) (periplasm) | H2O + 1-octadecanoyl-sn-glycerol 3-phosphate ⇌ H+ + Glycerol-3-phosphate + ocdca | cytosol | 3.1.1.5 | SL003B_RS21000 or SL003B_RS04345 | -
rxn09111_c0: Phosphatidylglycerol synthase (n-C16:0) | Glycerol-3-phosphate + CDP-1,2-dihexadecanoylglycerol ⇌ CMP + Phosphatidylglycerophosphate dihexadecanoyl | cytosol | 2.7.8.5 | SL003B_RS06120 | -
rxn09104_c0: phosphatidylglycerol phosphate phosphatase (n-C16:0) | H2O + Phosphatidylglycerophosphate dihexadecanoyl → Phosphate + H+ + Phosphatidylglycerol dihexadecanoyl | cytosol | 3.1.3.27 | SL003B_RS10130 | -
rxn09114_c0: Phosphatidylglycerol synthase (n-C18:1) | Glycerol-3-phosphate + CDP-1,2-dioctadec-11-enoylglycerol ⇌ CMP + Phosphatidylglycerophosphate dioctadec-11-enoyl | cytosol | 2.7.8.5 | SL003B_RS06120 | -
rxn09107_c0: phosphatidylglycerol phosphate phosphatase (n-C18:1) | H2O + Phosphatidylglycerophosphate dioctadec-11-enoyl → Phosphate + H+ + Phosphatidylglycerol dioctadec-11-enoyl | cytosol | 3.1.3.27 | SL003B_RS10130 | -
rxn08822_c0: Lysophospholipase L2 (2-acylglycerophosphotidate, n-C18:0) | H2O + 2-octadecanoyl-sn-glycerol 3-phosphate ⇌ 2 H+ + Glycerol-3-phosphate + ocdca | cytosol | 3.1.1.5 | SL003B_RS21000 or SL003B_RS04345 | -
rxn08821_c0: Lysophospholipase L2 (2-acylglycerophosphotidate, n-C16:1) | H2O + 2-hexadec-9-enoyl-sn-glycerol 3-phosphate ⇌ 2 H+ + Glycerol-3-phosphate + hexadecenoate | cytosol | 3.1.1.5 | SL003B_RS21000 or SL003B_RS04345 | -
rxn08546_c0: glycerol-3-phosphate acyltransferase (C12:0) | Glycerol-3-phosphate + Dodecanoyl-ACP → ACP + 1-dodecanoyl-sn-glycerol 3-phosphate | cytosol | 2.3.1.15 | SL003B_RS09755 and SL003B_RS09355 | -
rxn08083_c0: 1-tetradecanoyl-sn-glycerol 3-phosphate O-acyltransferase (n-C12:0) | H+ + Dodecanoyl-ACP + 1-dodecanoyl-sn-glycerol 3-phosphate → ACP + 1,2-didodecanoyl-sn-glycerol 3-phosphate | cytosol | 2.3.1.51 | SL003B_RS00680 and SL003B_RS21760 | -
rxn08306_c0: CDP-diacylglycerol synthetase (n-C12:0) | CTP + 1,2-didodecanoyl-sn-glycerol 3-phosphate ⇌ PPi + H+ + CDP-1,2-didodecanoylglycerol | cytosol | 2.7.7.41 | SL003B_RS10625 | -
rxn09205_c0: Phosphatidylserine syntase (n-C12:0) | L-Serine + CDP-1,2-didodecanoylglycerol → CMP + 2 H+ + phosphatidylserine didodecanoyl | cytosol | 2.7.8.8 | SL003B_RS13755 | -
rxn09197_c0: Phosphatidylserine decarboxylase (n-C12:0) | 2 H+ + phosphatidylserine didodecanoyl ⇌ CO2 + phosphatidylethanolamine didodecanoyl | cytosol | 4.1.1.65 | SL003B_RS13760 | -
rxn09108_c0: Phosphatidylglycerol synthase (n-C12:0) | Glycerol-3-phosphate + CDP-1,2-didodecanoylglycerol ⇌ CMP + Phosphatidylglycerophosphate didodecanoyl | cytosol | 2.7.8.5 | SL003B_RS06120 | -
rxn09101_c0: phosphatidylglycerol phosphate phosphatase (n-C14:0) | H2O + Phosphatidylglycerophosphate didodecanoyl → Phosphate + H+ + Phosphatidylglycerol didodecanoyl | cytosol | 3.1.3.27 | SL003B_RS10130 | -
rxn09113_c0: Phosphatidylglycerol synthase (n-C18:0) | Glycerol-3-phosphate + CDP-1,2-dioctadecanoylglycerol ⇌ CMP + Phosphatidylglycerophosphate dioctadecanoyl | cytosol | 2.7.8.5 | SL003B_RS06120 | -
rxn09106_c0: phosphatidylglycerol phosphate phosphatase (n-C18:0) | H2O + Phosphatidylglycerophosphate dioctadecanoyl → Phosphate + H+ + Phosphatidylglycerol dioctadecanoyl | cytosol | 3.1.3.27 | SL003B_RS10130 | -
rxn08820_c0: Lysophospholipase L2 (2-acylglycerophosphotidate, n-C16:0) | H2O + 2-hexadecanoyl-sn-glycerol 3-phosphate ⇌ 2 H+ + Glycerol-3-phosphate + Palmitate | cytosol | 3.1.1.5 | SL003B_RS21000 or SL003B_RS04345 | -
rxn08547_c0: glycerol-3-phosphate acyltransferase (C14:0) | Glycerol-3-phosphate + Myristoyl-ACP → ACP + 1-tetradecanoyl-sn-glycerol 3-phosphate | cytosol | 2.3.1.15 | SL003B_RS09755 and SL003B_RS09355 | -
rxn08084_c0: 1-tetradecanoyl-sn-glycerol 3-phosphate O-acyltransferase (n-C14:0) | H+ + Myristoyl-ACP + 1-tetradecanoyl-sn-glycerol 3-phosphate → ACP + 1,2-ditetradecanoyl-sn-glycerol 3-phosphate | cytosol | 2.3.1.51 | SL003B_RS00680 and SL003B_RS21760 | -
rxn08307_c0: CDP-diacylglycerol synthetase (n-C14:0) | CTP + 1,2-ditetradecanoyl-sn-glycerol 3-phosphate ⇌ PPi + H+ + CDP-1,2-ditetradecanoylglycerol | cytosol | 2.7.7.41 | SL003B_RS10625 | -
rxn09206_c0: Phosphatidylserine syntase (n-C14:0) | L-Serine + CDP-1,2-ditetradecanoylglycerol → CMP + 2 H+ + phosphatidylserine ditetradecanoyl | cytosol | 2.7.8.8 | SL003B_RS13755 | -
rxn09198_c0: Phosphatidylserine decarboxylase (n-C14:0) | 2 H+ + phosphatidylserine ditetradecanoyl ⇌ CO2 + phosphatidylethanolamine ditetradecanoyl | cytosol | 4.1.1.65 | SL003B_RS13760 | -
rxn09109_c0: Phosphatidylglycerol synthase (n-C14:0) | Glycerol-3-phosphate + CDP-1,2-ditetradecanoylglycerol ⇌ CMP + Phosphatidylglycerophosphate ditetradecanoyl | cytosol | 2.7.8.5 | SL003B_RS06120 | -
rxn09102_c0: phosphatidylglycerol phosphate phosphatase (n-C14:0) | H2O + Phosphatidylglycerophosphate ditetradecanoyl → Phosphate + H+ + Phosphatidylglycerol ditetradecanoyl | cytosol | 3.1.3.27 | SL003B_RS10130 | -
rxn08797_c0: Lysophospholipase L1 (2-acylglycerophosphotidate, n-C14:0) (periplasm) | H2O + 1-tetradecanoyl-sn-glycerol 3-phosphate ⇌ H+ + Glycerol-3-phosphate + Myristic acid | cytosol | 3.1.1.5 | SL003B_RS21000 or SL003B_RS04345 | -
rxn08552_c0: glycerol-3-phosphate acyltransferase (C18:1) | 2 H+ + Glycerol-3-phosphate + Octadecenoyl-ACP → ACP + 1-octadec-11-enoyl-sn-glycerol 3-phosphate | cytosol | 2.3.1.15 | SL003B_RS09755 and SL003B_RS09355 | -
rxn08089_c0: 1-octadec-7-enoyl-sn-glycerol 3-phosphate O-acyltransferase (n-C18:1) | H+ + Octadecenoyl-ACP + 1-octadec-11-enoyl-sn-glycerol 3-phosphate → ACP + 1,2-dioctadec-11-enoyl-sn-glycerol 3-phosphate | cytosol | 2.3.1.51 | SL003B_RS00680 and SL003B_RS21760 | -
rxn08312_c0: CDP-diacylglycerol synthetase (n-C18:1) | CTP + 1,2-dioctadec-11-enoyl-sn-glycerol 3-phosphate ⇌ PPi + H+ + CDP-1,2-dioctadec-11-enoylglycerol | cytosol | 2.7.7.41 | SL003B_RS10625 | -
rxn09211_c0: Phosphatidylserine syntase (n-C18:1) | L-Serine + CDP-1,2-dioctadec-11-enoylglycerol → CMP + 2 H+ + phosphatidylserine dioctadec-11-enoyl | cytosol | 2.7.8.8 | SL003B_RS13755 | -
rxn09203_c0: Phosphatidylserine decarboxylase (n-C18:1) | 2 H+ + phosphatidylserine dioctadec-11-enoyl ⇌ CO2 + phosphatidylethanolamine dioctadec-11-enoyl | cytosol | 4.1.1.65 | SL003B_RS13760 | -
rxn09110_c0: Phosphatidylglycerol synthase (n-C14:1) | Glycerol-3-phosphate + CDP-1,2-ditetradec-7-enoylglycerol ⇌ CMP + Phosphatidylglycerophosphate ditetradec-7-enoyl | cytosol | 2.7.8.5 | SL003B_RS06120 | -
rxn09103_c0: phosphatidylglycerol phosphate phosphatase (n-C14:1) | H2O + Phosphatidylglycerophosphate ditetradec-7-enoyl → Phosphate + H+ + Phosphatidylglycerol ditetradec-7-enoyl | cytosol | 3.1.3.27 | SL003B_RS10130 | -
rxn08818_c0: Lysophospholipase L2 (2-acylglycerophosphotidate, n-C14:0) | H2O + 2-tetradecanoyl-sn-glycerol 3-phosphate ⇌ 2 H+ + Glycerol-3-phosphate + Myristic acid | cytosol | 3.1.1.5 | SL003B_RS21000 or SL003B_RS04345 | -
rxn08548_c0: glycerol-3-phosphate acyltransferase (C14:1) | 2 H+ + Glycerol-3-phosphate + Tetradecenoyl-ACP → ACP + 1-tetradec-7-enoyl-sn-glycerol 3-phosphate | cytosol | 2.3.1.15 | SL003B_RS09755 and SL003B_RS09355 | -
rxn08798_c0: Lysophospholipase L1 (2-acylglycerophosphotidate, n-C14:1) (periplasm) | H2O + 1-tetradec-7-enoyl-sn-glycerol 3-phosphate → 2 H+ + Glycerol-3-phosphate + tetradecenoate | cytosol | 3.1.1.5 | SL003B_RS21000 or SL003B_RS04345 | -
rxn08550_c0: glycerol-3-phosphate acyltransferase (C16:1) | 2 H+ + Glycerol-3-phosphate + Hexadecenoyl-ACP → ACP + 1-hexadec-9-enoyl-sn-glycerol 3-phosphate | cytosol | 2.3.1.15 | SL003B_RS09355 and SL003B_RS09755 | -
rxn08087_c0: 1-hexadec-7-enoyl-sn-glycerol 3-phosphate O-acyltransferase (n-C16:1) | H+ + Hexadecenoyl-ACP + 1-hexadec-9-enoyl-sn-glycerol 3-phosphate → ACP + 1,2-dihexadec-9-enoyl-sn-glycerol 3-phosphate | cytosol | 2.3.1.51 | SL003B_RS00680 and SL003B_RS21760 | -
rxn08310_c0: CDP-diacylglycerol synthetase (n-C16:1) | CTP + 1,2-dihexadec-9-enoyl-sn-glycerol 3-phosphate ⇌ PPi + H+ + CDP-1,2-dihexadec-9-enoylglycerol | cytosol | 2.7.7.41 | SL003B_RS10625 | -
rxn09209_c0: Phosphatidylserine syntase (n-C16:1) | L-Serine + CDP-1,2-dihexadec-9-enoylglycerol → CMP + 2 H+ + phosphatidylserine dihexadec-9-enoyl | cytosol | 2.7.8.8 | SL003B_RS13755 | -
rxn09201_c0: Phosphatidylserine decarboxylase (n-C16:1) | 2 H+ + phosphatidylserine dihexadec-9-enoyl ⇌ CO2 + phosphatidylethanolamine dihexadec-9enoyl | cytosol | 4.1.1.65 | SL003B_RS13760 | -
rxn09112_c0: Phosphatidylglycerol synthase (n-C16:1) | Glycerol-3-phosphate + CDP-1,2-dihexadec-9-enoylglycerol ⇌ CMP + Phosphatidylglycerophosphate dihexadec-9-enoyl | cytosol | 2.7.8.5 | SL003B_RS06120 | -
rxn09105_c0: phosphatidylglycerol phosphate phosphatase (n-C16:1) | H2O + Phosphatidylglycerophosphate dihexadec-9-enoyl → Phosphate + H+ + Phosphatidylglycerol dihexadec-9-enoyl | cytosol | 3.1.3.27 | SL003B_RS10130 | -
rxn08800_c0: Lysophospholipase L1 (2-acylglycerophosphotidate, n-C16:1) (periplasm) | H2O + 1-hexadec-9-enoyl-sn-glycerol 3-phosphate ⇌ 2 H+ + Glycerol-3-phosphate + hexadecenoate | cytosol | 3.1.1.5 | SL003B_RS21000 or SL003B_RS04345 | -
rxn08549_c0: glycerol-3-phosphate acyltransferase (C16:0) | 2 H+ + Glycerol-3-phosphate + Palmitoyl-ACP → ACP + 1-hexadecanoyl-sn-glycerol 3-phosphate | cytosol | 2.3.1.15 | SL003B_RS09355 and SL003B_RS09755 | -
rxn08086_c0: 1-hexadecanoyl-sn-glycerol 3-phosphate O-acyltransferase (n-C16:0) | H+ + Palmitoyl-ACP + 1-hexadecanoyl-sn-glycerol 3-phosphate → ACP + 1,2-dihexadecanoyl-sn-glycerol 3-phosphate | cytosol | 2.3.1.51 | SL003B_RS00680 and SL003B_RS21760 | -
rxn08309_c0: CDP-diacylglycerol synthetase (n-C16:0) | CTP + 1,2-dihexadecanoyl-sn-glycerol 3-phosphate ⇌ PPi + H+ + CDP-1,2-dihexadecanoylglycerol | cytosol | 2.7.7.41 | SL003B_RS10625 | -
rxn09208_c0: Phosphatidylserine syntase (n-C16:0) | L-Serine + CDP-1,2-dihexadecanoylglycerol → CMP + 2 H+ + phosphatidylserine dihexadecanoyl | cytosol | 2.7.8.8 | SL003B_RS13755 | -
rxn09200_c0: Phosphatidylserine decarboxylase (n-C16:0) | 2 H+ + phosphatidylserine dihexadecanoyl ⇌ CO2 + phosphatidylethanolamine dihexadecanoyl | cytosol | 4.1.1.65 | SL003B_RS13760 | -
rxn08814_c0: Lysophospholipase L1 (2-acylglycerophosphoglycerol, n-C16:1) (periplasm) | H2O + 1-Acyl-sn-glycero-3-phosphoglycerol hexadec-9-enoyl ⇌ H+ + Glycerophosphoglycerol + hexadecenoate | cytosol | 3.1.1.5 | SL003B_RS21000 or SL003B_RS04345 | -
rxn08669_c0: Glycerophosphodiester phosphodiesterase (Glycerophosphoglycerol) | H2O + Glycerophosphoglycerol → H+ + Glycerol-3-phosphate + Glycerol | cytosol | 3.1.4.46 | SL003B_RS09290 | -
rxn08845_c0: Lysophospholipase L2 (2-acylglycerophosphoglycerol, n-C12:0) | H2O + 2-Acyl-sn-glycero-3-phosphoglycerol dodecanoyl ⇌ H+ + ddca + Glycerophosphoglycerol | cytosol | 3.1.1.5 | SL003B_RS21000 or SL003B_RS04345 | -
rxn08803_c0: Lysophospholipase L1 (2-acylglycerophosphoethanolamine, n-C12:0) (periplasm) | H2O + 1-Acyl-sn-glycero-3-phosphoethanolamine dodecanoyl ⇌ H+ + Glycerophosphoethanolamine + ddca | cytosol | 3.1.1.5 | SL003B_RS21000 or SL003B_RS04345 | -
rxn08844_c0: Lysophospholipase L2 (2-acylglycerophosphoethanolamine, n-C18:1) | H2O + 2-Acyl-sn-glycero-3-phosphoethanolamine octadec-11-enoyl ⇌ H+ + Glycerophosphoethanolamine + octadecenoate | cytosol | 3.1.1.5 | SL003B_RS21000 or SL003B_RS04345 | -
rxn08839_c0: Lysophospholipase L2 (2-acylglycerophosphoethanolamine, n-C14:0) | H2O + 2-Acyl-sn-glycero-3-phosphoethanolamine tetradecanoyl ⇌ H+ + Glycerophosphoethanolamine + Myristic acid | cytosol | 3.1.1.5 | SL003B_RS21000 or SL003B_RS04345 | -
rxn08843_c0: Lysophospholipase L2 (2-acylglycerophosphoethanolamine, n-C18:0) | H2O + 2-Acyl-sn-glycero-3-phosphoethanolamine (n-C18:0) ⇌ H+ + Glycerophosphoethanolamine + ocdca | cytosol | 3.1.1.5 | SL003B_RS21000 or SL003B_RS04345 | -
rxn08804_c0: Lysophospholipase L1 (2-acylglycerophosphoethanolamine, n-C14:0) (periplasm) | H2O + 1-Acyl-sn-glycero-3-phosphoethanolamine tetradecanoyl ⇌ H+ + Glycerophosphoethanolamine + Myristic acid | cytosol | 3.1.1.5 | SL003B_RS21000 or SL003B_RS04345 | -
rxn01073_c0: sn-Glycero-3-phosphoethanolamine glycerophosphohydrolase | H2O + Glycerophosphoethanolamine → H+ + Glycerol-3-phosphate + Aminoethanol | cytosol | 3.1.4.2, 3.1.4.46 | SL003B_RS09290 | -
rxn08806_c0: Lysophospholipase L1 (2-acylglycerophosphoethanolamine, n-C16:0) (periplasm) | H2O + 1-Acyl-sn-glycero-3-phosphoethanolamine hexadecanoyl ⇌ H+ + Palmitate + Glycerophosphoethanolamine | cytosol | 3.1.1.5 | SL003B_RS21000 or SL003B_RS04345 | -
rxn08813_c0: Lysophospholipase L1 (2-acylglycerophosphoglycerol, n-C16:0) (periplasm) | H2O + 1-Acyl-sn-glycero-3-phosphoglycerol hexadecanoyl ⇌ H+ + Palmitate + Glycerophosphoglycerol | cytosol | 3.1.1.5 | SL003B_RS21000 or SL003B_RS04345 | -
rxn08848_c0: Lysophospholipase L2 (2-acylglycerophosphoglycerol, n-C16:0) | H2O + 2-Acyl-sn-glycero-3-phosphoglycerol hexadecanoyl ⇌ H+ + Palmitate + Glycerophosphoglycerol | cytosol | 3.1.1.5 | SL003B_RS21000 or SL003B_RS04345 | -
rxn08815_c0: Lysophospholipase L1 (2-acylglycerophosphoglycerol, n-C18:0) (periplasm) | H2O + 1-Acyl-sn-glycero-3-phosphoglycerol octadecanoyl ⇌ H+ + ocdca + Glycerophosphoglycerol | cytosol | 3.1.1.5 | SL003B_RS21000 or SL003B_RS04345 | -
rxn08850_c0: Lysophospholipase L2 (2-acylglycerophosphoglycerol, n-C18:0) | H2O + 2-Acyl-sn-glycero-3-phosphoglycerol octadecanoyl ⇌ H+ + ocdca + Glycerophosphoglycerol | cytosol | 3.1.1.5 | SL003B_RS21000 or SL003B_RS04345 | -
rxn08812_c0: Lysophospholipase L1 (2-acylglycerophosphoglycerol, n-C14:1) (periplasm) | H2O + 1-Acyl-sn-glycero-3-phosphoglycerol tetradec-7-enoyl ⇌ H+ + Glycerophosphoglycerol + tetradecenoate | cytosol | 3.1.1.5 | SL003B_RS21000 or SL003B_RS04345 | -
rxn08846_c0: Lysophospholipase L2 (2-acylglycerophosphoglycerol, n-C14:0) | H2O + 2-Acyl-sn-glycero-3-phosphoglycerol tetradecanoyl ⇌ H+ + Glycerophosphoglycerol + Myristic acid | cytosol | 3.1.1.5 | SL003B_RS21000 or SL003B_RS04345 | -
rxn08851_c0: Lysophospholipase L2 (2-acylglycerophosphoglycerol, n-C18:1) | H2O + 2-Acyl-sn-glycero-3-phosphoglycerol octadec-11-enoyl ⇌ H+ + Glycerophosphoglycerol + octadecenoate | cytosol | 3.1.1.5 | SL003B_RS21000 or SL003B_RS04345 | -
rxn08810_c0: Lysophospholipase L1 (2-acylglycerophosphoglycerol, n-C12:0) (periplasm) | H2O + 1-Acyl-sn-glycero-3-phosphoglycerol dodecanoyl ⇌ H+ + ddca + Glycerophosphoglycerol | cytosol | 3.1.1.5 | SL003B_RS21000 or SL003B_RS04345 | -
rxn08811_c0: Lysophospholipase L1 (2-acylglycerophosphoglycerol, n-C14:0) (periplasm) | H2O + 1-Acyl-sn-glycero-3-phosphoglycerol tetradecanoyl ⇌ H+ + Glycerophosphoglycerol + Myristic acid | cytosol | 3.1.1.5 | SL003B_RS21000 or SL003B_RS04345 | -
rxn08816_c0: Lysophospholipase L1 (2-acylglycerophosphoglycerol, n-C18:1) (periplasm) | H2O + 1-Acyl-sn-glycero-3-phosphoglycerol octadec-11-enoyl ⇌ H+ + Glycerophosphoglycerol + octadecenoate | cytosol | 3.1.1.5 | SL003B_RS21000 or SL003B_RS04345 | -
rxn08849_c0: Lysophospholipase L2 (2-acylglycerophosphoglycerol, n-C16:1) | H2O + 2-Acyl-sn-glycero-3-phosphoglycerol hexadec-9-enoyl ⇌ H+ + Glycerophosphoglycerol + hexadecenoate | cytosol | 3.1.1.5 | SL003B_RS21000 or SL003B_RS04345 | -
rxn08842_c0: Lysophospholipase L2 (2-acylglycerophosphoethanolamine, n-C16:1) | H2O + 2-Acyl-sn-glycero-3-phosphoethanolamine hexadec-9-enoyl ⇌ H+ + Glycerophosphoethanolamine + hexadecenoate | cytosol | 3.1.1.5 | SL003B_RS21000 or SL003B_RS04345 | -
rxn08805_c0: Lysophospholipase L1 (2-acylglycerophosphoethanolamine, n-C14:1) (periplasm) | H2O + 1-Acyl-sn-glycero-3-phosphoethanolamine tetradec-7-enoyl ⇌ H+ + Glycerophosphoethanolamine + tetradecenoate | cytosol | 3.1.1.5 | SL003B_RS21000 or SL003B_RS04345 | -
rxn08085_c0: 1-tetradec-7-enoyl-sn-glycerol 3-phosphate O-acyltransferase (n-C14:1) | H+ + Tetradecenoyl-ACP + 1-tetradec-7-enoyl-sn-glycerol 3-phosphate → ACP + 1,2-ditetradec-7-enoyl-sn-glycerol 3-phosphate | cytosol | 2.3.1.51 | SL003B_RS00680 and SL003B_RS21760 | -
rxn08308_c0: CDP-diacylglycerol synthetase (n-C14:1) | CTP + 1,2-ditetradec-7-enoyl-sn-glycerol 3-phosphate ⇌ PPi + H+ + CDP-1,2-ditetradec-7-enoylglycerol | cytosol | 2.7.7.41 | SL003B_RS10625 | -
rxn09207_c0: Phosphatidylserine syntase (n-C14:1) | L-Serine + CDP-1,2-ditetradec-7-enoylglycerol → CMP + 2 H+ + phosphatidylserine ditetradec-7-enoyl | cytosol | 2.7.8.8 | SL003B_RS13755 | -
rxn09199_c0: Phosphatidylserine decarboxylase (n-C14:1) | 2 H+ + phosphatidylserine ditetradec-7-enoyl ⇌ CO2 + phosphatidylethanolamine ditetradec-7-enoyl | cytosol | 4.1.1.65 | SL003B_RS13760 | -
rxn08088_c0: 1-octadecanoyl-sn-glycerol 3-phosphate O-acyltransferase (n-C18:0) | 2 H+ + Octadecanoyl-ACP + 1-octadecanoyl-sn-glycerol 3-phosphate → ACP + 1,2-dioctadecanoyl-sn-glycerol 3-phosphate | cytosol | 2.3.1.51 | SL003B_RS00680 and SL003B_RS21760 | -
rxn08311_c0: CDP-diacylglycerol synthetase (n-C18:0) | CTP + 1,2-dioctadecanoyl-sn-glycerol 3-phosphate ⇌ PPi + H+ + CDP-1,2-dioctadecanoylglycerol | cytosol | 2.7.7.41 | SL003B_RS10625 | -
rxn09210_c0: Phosphatidylserine syntase (n-C18:0) | L-Serine + CDP-1,2-dioctadecanoylglycerol → CMP + 2 H+ + phosphatidylserine dioctadecanoyl | cytosol | 2.7.8.8 | SL003B_RS13755 | -
rxn09202_c0: Phosphatidylserine decarboxylase (n-C18:0) | 2 H+ + phosphatidylserine dioctadecanoyl ⇌ CO2 + phosphatidylethanolamine dioctadecanoyl | cytosol | 4.1.1.65 | SL003B_RS13760 | -
rxn00758_c0: sn-Glycero-3-phosphocholine glycerophosphohydrolase | H2O + Glycerophosphocholine → H+ + Glycerol-3-phosphate + Choline | cytosol | 3.1.4.2, 3.1.4.46 | SL003B_RS09290 | -
rxn08847_c0: Lysophospholipase L2 (2-acylglycerophosphoglycerol, n-C14:1) | H2O + 2-Acyl-sn-glycero-3-phosphoglycerol tetradec-7-enoyl → H+ + Glycerophosphoglycerol + tetradecenoate | cytosol | 3.1.1.5 | SL003B_RS21000 or SL003B_RS04345 | -
rxn08840_c0: Lysophospholipase L2 (2-acylglycerophosphoethanolamine, n-C14:1) | H2O + 2-Acyl-sn-glycero-3-phosphoethanolamine tetradec-7-enoyl → H+ + Glycerophosphoethanolamine + tetradecenoate | cytosol | 3.1.1.5 | SL003B_RS21000 or SL003B_RS04345 | -
rxn08808_c0: Lysophospholipase L1 (2-acylglycerophosphoethanolamine, n-C18:0) (periplasm) | H2O + H+ + L-2-Lysophosphatidylethanolamine → Glycerophosphoethanolamine + ocdca | cytosol | 3.1.1.5 | SL003B_RS21000 or SL003B_RS04345 | -
rxn08819_c0: Lysophospholipase L2 (2-acylglycerophosphotidate, n-C14:1) | H2O + 2-tetradec-7-enoyl-sn-glycerol 3-phosphate → 2 H+ + Glycerol-3-phosphate + tetradecenoate | cytosol | 3.1.1.5 | SL003B_RS21000 or SL003B_RS04345 | -

Genes: SL003B_RS21000, SL003B_RS04345, SL003B_RS00680, SL003B_RS21760, SL003B_RS10625, SL003B_RS13755, SL003B_RS09290, SL003B_RS13760, SL003B_RS10130, SL003B_RS01850, SL003B_RS09755, SL003B_RS09355, SL003B_RS06120, SL003B_RS05385